# Inositol phosphate metabolism - Weissella tructae W-1
KEGG pathway wtr00562
Organism: Weissella tructae W-1 (Prokaryotes > Bacteria > Bacilli > Weissella)
Projected from a reference pathway through KEGG orthologs, so not all of it need apply to this organism.
Only part of this genome's gene assignments is listed here.
Class: Metabolism > Carbohydrate metabolism

Reactions:
* 1D-myo-Inositol 3-phosphate => myo-Inositol. 1D-myo-Inositol 3-phosphate + H2O <=> myo-Inositol + Orthophosphate (R01187, EC 3.1.3.25). Catalysed by myo-inositol-1(or 4)-monophosphatase: KHQ32_02670.
* Inositol 1-phosphate => myo-Inositol. Inositol 1-phosphate + H2O <=> myo-Inositol + Orthophosphate (R01185, EC 3.1.3.25). Catalysed by myo-inositol-1(or 4)-monophosphatase: KHQ32_02670.
* Glycerone phosphate => D-Glyceraldehyde 3-phosphate. D-Glyceraldehyde 3-phosphate <=> Glycerone phosphate (R01015, EC 5.3.1.1). Catalysed by triosephosphate isomerase (TIM): tpiA (KHQ32_01100), tpiA (KHQ32_03940).
* myo-Inositol 4-phosphate => myo-Inositol. myo-Inositol 4-phosphate + H2O <=> myo-Inositol + Orthophosphate (R01186, EC 3.1.3.25). Catalysed by myo-inositol-1(or 4)-monophosphatase: KHQ32_02670.
